One subsystem of Model Exported from COBRA Toolbox (duartetorreserick/Genome-scale_metabolic_reconstruction), a genome-scale metabolic model of an organism or community that the file does not name: 3 reactions and 2 genes.
The model file names no subsystems; reactions are grouped by the subsystem or pathway that their identifiers have in BiGG, VMH, KEGG or MetaCyc, so a group may be only a fragment of its pathway.

reaction | equation | compartment | EC | gene rule | PMID
pyridoxamine-5'-phosphate phosphohydrolase | H2O + pyridoxamine 5'-phosphate → phosphate + pyridoxamine | cytosol | 3.1.3.74 | - | -
pyridoxine-5'-phosphate phosphohydrolase | H2O + pyridoxine 5'-phosphate → phosphate + pyridoxine | cytosol | 3.1.3.74 | - | -
Pyridoxine:NADP+ 4-oxidoreductase | NADP+ + pyridoxine ⇌ H+ + NADPH + pyridoxal | cytosol | 1.1.1.65 | G_PHVUL.009G049500 or G_PHVUL.006G028400 | -

Subsystem: pyridoxal 5'-phosphate salvage II (plants)